One subsystem of Latilactobacillus_sakei_ELA214064_testmultiplegenomes (TheMEMOLab/SalmonMicrobialGenomeAtlas_SMGA), a genome-scale metabolic model of Latilactobacillus sakei: 3 reactions and 4 genes.

reaction | equation | compartment | EC | gene rule | PMID
pyruvatethiamin diphosphate acetaldehydetransferase | H+ + Pyruvate + Thiamine diphosphate -> CO2 + Hydroxy ethyl Thiamin diphosphate | cytosol | - | Latilactobacillus_sakei_ELA214064__testmultiplegenomes.RAST.CDS.636 or (Latilactobacillus_sakei_ELA214064__testmultiplegenomes.RAST.CDS.528 and Latilactobacillus_sakei_ELA214064__testmultiplegenomes.RAST.CDS.527) | -
Lipoamide synthase | S-Acetyldihydrolipoamide + Thiamine diphosphate -> Hydroxy ethyl Thiamin diphosphate + lipoamide | cytosol | - | Latilactobacillus_sakei_ELA214064__testmultiplegenomes.RAST.CDS.527 and Latilactobacillus_sakei_ELA214064__testmultiplegenomes.RAST.CDS.528 | -
2-Methylacetyl-CoA thiolase | 2-methylacetoacetyl-CoA(4-) + CoA -> Acetyl-CoA + Propanoyl-CoA | cytosol | 2.3.1.16, 2.3.1.9 | Latilactobacillus_sakei_ELA214064__testmultiplegenomes.RAST.CDS.134 | -

Genes: Latilactobacillus_sakei_ELA214064__testmultiplegenomes.RAST.CDS.636, Latilactobacillus_sakei_ELA214064__testmultiplegenomes.RAST.CDS.528, Latilactobacillus_sakei_ELA214064__testmultiplegenomes.RAST.CDS.527, Latilactobacillus_sakei_ELA214064__testmultiplegenomes.RAST.CDS.134

Subsystem: Valine, leucine, and isoleucine metabolism